One subsystem of AGORA2 Streptococcus pneumoniae SP11 BS70, a genome-scale metabolic model of Streptococcus pneumoniae SP11 BS70, version 2.01: 5 reactions and 3 genes.

reaction | equation | compartment | EC | gene rule | PMID
Chloramphenicol Microbiota nitroreduction | Chloramphenicol + H+ + NADPH <-> H2O + NADP+ + Nitrosochloramphenicol | cytosol | - | 406559.5.1576.peg | -
Clonazepam Microbiota nitroreduction | Clonazepam + 3 H+ + 3 NADPH <-> 7-Aminoclonazepam + 2 H2O + 3 NADP+ | cytosol | - | 406559.5.1576.peg | -
Cytidine Deaminase (Gemcitabine) | Gemcitabine + H2O + H+ -> 2,2-Difluorodeoxyuridine + Ammonium | cytosol | - | 406559.5.584.peg | -
B-Galactosidase (Lactulose), Extracellular | H2O + Lactulose -> D-Fructose + D-Galactose | extracellular space | - | 406559.5.771_8.peg | -
Nitrazepam Microbiota nitroreduction | 3 H+ + 3 NADPH + Nitrazepam, Benzalin, Neozepam <-> 7-Amino Nitrozepam + 2 H2O + 3 NADP+ | cytosol | - | 406559.5.1576.peg | -

Genes: 406559.5.1576.peg, 406559.5.584.peg, 406559.5.771_8.peg

Subsystem: Drug metabolism